AGORA2 Escherichia coli 96 0497: Cell wall biosynthesis
Organism: Escherichia coli 96 0497
40 reactions and 38 genes.

reaction | equation | compartment | EC | gene rule | PMID
CDPEAS: R07384 | CMP + 2 H+ + Plasmenylethanolamine ⇌ 1-Alkenyl-2-acylglycerol + CDP-ethanolamine(1-) | cytosol | - | WP_000964131.1 or EC960497_RS00290 | -
ETHAAL: Ethanolamine ammonia-lyase | Ethanolamine → Acetaldehyde + Ammonium | cytosol | 4.3.1.7 | (WP_000769961.1 or EC960497_RS10755) or (EC960497_RS10760 or WP_000372364.1) or (EC960497_RS17340 or WP_000423729.1) | -
ETHAP: Ethanolamine phosphorylase | Ethanolamine + phosphate → (2-Aminoethyl)phosphonate + Hydrogen peroxide | cytosol | 4.99.1.- | EC960497_RS05990 | -
G1PACT: glucosamine-1-phosphate N-acetyltransferase | Acetyl-CoA + D-Glucosamine 1-phosphate → N-Acetyl-D-glucosamine 1-phosphate + CoA + H+ | cytosol | 2.3.1.157 | 869677.4.3998_5_4.peg | -
GLNSP1: glutamine synthetase (uaaAgld) | ATP + Ammonium + Undecaprenyl-diphospho-N-acetylmuramoyl-(N-acetylglucosamine)-L-alanyl-D-glutamyl-L-lysyl-D-alanyl-D-alanine → ADP + H+ + phosphate + Undecaprenyl-diphospho-N-acetylmuramoyl-(N-acetylglucosamine)-L-alanyl-D-glutaminyl-L-lysyl-D-alanyl-D-alanine | cytosol | 6.3.1.2 | EC960497_RS03465 | -
HBCD: 3-hydroxybutyryl-CoA dehydrogenase | 3-hydroxyadipyl-CoA + NAD+ → 2 H+ + NADH + 3-Oxoadipyl-CoA | cytosol | 1.1.1.157 | - | -
HDG3PACT: Hexadecanoyl(palmitoyl)-glycerol-3-phosphate O-acyltransferase | Glycerol 3-phosphate + fa6coa,Iso-C16:0 CoA Isohexadecanoyl-CoA ⇌ 1-hexadecanoyl-sn-glycerol 3-phosphate + CoA | cytosol | - | (WP_001272796.1 or EC960497_RS02375) or (EC960497_RS07410 and EC960497_RS17545) | -
PGAMT: phosphoglucosamine mutase | D-Glucosamine 1-phosphate ⇌ D-Glucosamine 6-phosphate | cytosol | 5.4.2.10 | 869677.4.3435_3.peg | -
SGAT: Stearoyl-glycerol-3-phosphate O-acyltransferase | Glycerol 3-phosphate + Stearoyl-CoA (n-C18:0CoA) → 1-octadecanoyl-sn-glycerol 3-phosphate + CoA | cytosol | - | (WP_001272796.1 or EC960497_RS02375) or (EC960497_RS07410 and EC960497_RS17545) | -
TDG3PACT: Tetradecanoyl-CoA(myristoyl)-glycerol-3-phosphate O-acyltransferase | Glycerol 3-phosphate + Tetradecanoyl-CoA (n-C14:0CoA) ⇌ 1-tetradecanoyl-sn-glycerol 3-phosphate + CoA | cytosol | - | (WP_001272796.1 or EC960497_RS02375) or (EC960497_RS17545 and EC960497_RS07410) | -
TDPAGTA: dTDP-4-amino-4,6-dideoxy-D-glucose transaminase | dTDP-4-dehydro-6-deoxy-alpha-D-glucose(2-) + L-glutamate → 2-Oxoglutarate + dTDP-4-amino-4,6-dideoxy-D-galactose | cytosol | 2.6.1.59 | EC960497_RS03860 | -
TDPADGAT: dTDP-4-amino-4,6-dideoxy-D-glucose acetyltransferase | Acetyl-CoA + dTDP-4-amino-4,6-dideoxy-D-galactose → CoA + dTDP-4-acetamido-4,6-dideoxy-D-galactose + H+ | cytosol | 2.3.1.210 | EC960497_RS03865 | -
TDPDRE: DTDP-4-Dehydrorhamnose 3, 5-Epimerase | dTDP-4-dehydro-6-deoxy-alpha-D-glucose(2-) → dTDP-4-dehydro-6-deoxy-L-mannose(2-) | cytosol | 5.1.3.13 | - | -
TECA5S140: myristoyl-lipoteichoic acid synthesis (n=24), linked, N-acetylglucosamine substituted | Myristoyllipoteichoic acid (n=24), linked, unsubstituted + 24 UDP-N-acetyl-alpha-D-glucosamine(2-) ⇌ 24 H+ + Myristoyllipoteichoic acid (n=24), linked, N-acetyl-D-glucosamine + 24 UDP | cytosol | 2.7.8.- | EC960497_RS03895 | -
TECA5S160: palmitoyl-lipoteichoic acid synthesis (n=24), linked, N-acetylglucosamine substituted | Palmitoyllipoteichoic acid (n=24), linked, unsubstituted + 24 UDP-N-acetyl-alpha-D-glucosamine(2-) ⇌ 24 H+ + Palmitoyllipoteichoic acid (n=24), linked, N-acetyl-D-glucosamine + 24 UDP | cytosol | 2.7.8.- | EC960497_RS03895 | -
TECA5S180: stearoyl-lipoteichoic acid synthesis (n=24), linked, N-acetylglucosamine substituted | Stearoyllipoteichoic acid (n=24), linked, unsubstituted + 24 UDP-N-acetyl-alpha-D-glucosamine(2-) ⇌ 24 H+ + Stearoyllipoteichoic acid (n=24), linked, N-acetyl-D-glucosamine + 24 UDP | cytosol | 2.7.8.- | EC960497_RS03895 | -
TECA5SAI15: anteisopentadecanoyl-lipoteichoic acid synthesis (n=24), linked, N-acetylglucosamine substituted | Anteisopentadecanoyllipoteichoic acid (n=24), linked, unsubstituted + 24 UDP-N-acetyl-alpha-D-glucosamine(2-) ⇌ Anteisopentadecanoyllipoteichoic acid (n=24), linked, N-acetyl-D-glucosamine + 24 H+ + 24 UDP | cytosol | 2.7.8.- | EC960497_RS03895 | -
TECA5SAI17: anteisoheptadecanoyl-lipoteichoic acid synthesis (n=24), linked, N-acetylglucosamine substituted | Anteisoheptadecanoyllipoteichoic acid (n=24), linked, unsubstituted + 24 UDP-N-acetyl-alpha-D-glucosamine(2-) ⇌ Anteisoheptadecanoyllipoteichoic acid (n=24), linked, N-acetyl-D-glucosamine + 24 H+ + 24 UDP | cytosol | 2.7.8.- | EC960497_RS03895 | -
TECA5SI14: isotetradecanoyl-lipoteichoic acid synthesis (n=24), linked, N-acetylglucosamine substituted | Isotetradecanoyllipoteichoic acid (n=24), linked, unsubstituted + 24 UDP-N-acetyl-alpha-D-glucosamine(2-) ⇌ 24 H+ + Isotetradecanoyllipoteichoic acid (n=24), linked, N-acetyl-D-glucosamine + 24 UDP | cytosol | 2.7.8.- | EC960497_RS03895 | -
TECA5SI15: isopentadecanoyl-lipoteichoic acid synthesis (n=24), linked, N-acetylglucosamine substituted | Isopentadecanoyllipoteichoic acid (n=24), linked, unsubstituted + 24 UDP-N-acetyl-alpha-D-glucosamine(2-) ⇌ 24 H+ + Isopentadecanoyllipoteichoic acid (n=24), linked, N-acetyl-D-glucosamine + 24 UDP | cytosol | 2.7.8.- | EC960497_RS03895 | -
TECA5SI16: isohexadecanoyl-lipoteichoic acid synthesis (n=24), linked, N-acetylglucosamine substituted | Isohexadecanoyllipoteichoic acid (n=24), linked, unsubstituted + 24 UDP-N-acetyl-alpha-D-glucosamine(2-) ⇌ 24 H+ + Isohexadecanoyllipoteichoic acid (n=24), linked, N-acetyl-D-glucosamine + 24 UDP | cytosol | 2.7.8.- | EC960497_RS03895 | -
TECA5SI17: isoheptadecanoyl-lipoteichoic acid synthesis (n=24), linked, N-acetylglucosamine substituted | Isoheptadecanoyllipoteichoic acid (n=24), linked, unsubstituted + 24 UDP-N-acetyl-alpha-D-glucosamine(2-) ⇌ 24 H+ + Isoheptadecanoyllipoteichoic acid (n=24), linked, N-acetyl-D-glucosamine + 24 UDP | cytosol | 2.7.8.- | EC960497_RS03895 | -
TEICH45: teichuronic acid n=45 unlinked GalNAc-GlcA repeated | 45 UDP-N-acetyl-D-galactosamine(2-) + 45 UDP-D-glucuronate ⇌ 45 H+ + teichuronic acid (GlcA + GalNac, 45 repeating unit) + 45 UDP + 45 UMP | cytosol | - | unknown genes and EC960497_RS12605 | -
UAPGR: UDP-N-acetylenolpyruvoylglucosamine reductase | H+ + NADPH + UDP-N-acetyl-3-O-(1-carboxyvinyl)-D-glucosamine → NADP+ + UDP-N-acetylmuramate | cytosol | 1.1.1.158 | EC960497_RS02735 or WP_001016682.1 | -
UAMAS: UDP-N-acetylmuramoyl-L-alanine synthetase | L-alanine + ATP + UDP-N-acetylmuramate → ADP + H+ + phosphate + UDP-N-acetylmuramoyl-L-alanine | cytosol | 6.3.2.8 | EC960497_RS00270 or (WP_000919231.1 or WP_000044868.1) | -
UAMAGS: UDP-N-acetylmuramoyl-L-alanyl-D-glutamate synthetase | ATP + D-Glutamate + UDP-N-acetylmuramoyl-L-alanine → ADP + H+ + phosphate + UDP-N-acetylmuramoyl-L-alanyl-D-glutamate | cytosol | 6.3.2.9 | EC960497_RS00285 | -
AMAGLL: UDP-N-acetylmuramoyl-L-alanyl-D-glutamate:L-lysine ligase | ATP + L-lysine + UDP-N-acetylmuramoyl-L-alanyl-D-glutamate ⇌ ADP + H+ + phosphate + UDP-N-acetylmuramoyl-L-alanyl-alpha-D-glutamyl-L-lysine | cytosol | - | EC960497_RS08560 or WP_000192748.1 | -
UAAGDS: UDP-N-acetylmuramoyl-L-alanyl-D-glutamyl-meso-2,6-diaminopimelate synthetase | meso-2,6-Diaminoheptanedioate + ATP + UDP-N-acetylmuramoyl-L-alanyl-D-glutamate → ADP + H+ + phosphate + UDP-N-acetylmuramoyl-L-alanyl-D-gamma-glutamyl-meso-2,6-diaminopimelate | cytosol | 6.3.2.13 | EC960497_RS00300 | -
UGMDDS: UDP-N-acetylmuramoyl-L-alanyl-D-glutamyl-meso-2,6-diaminopimeloyl-D-alanyl-D-alanine synthetase | D-Alanyl-D-alanine + ATP + UDP-N-acetylmuramoyl-L-alanyl-D-gamma-glutamyl-meso-2,6-diaminopimelate → ADP + H+ + phosphate + UDP-N-acetylmuramoyl-L-alanyl-D-glutamyl-meso-2,6-diaminopimeloyl-D-alanyl-D-alanine | cytosol | 6.3.2.15 | - | -
PAPPT3: phospho-N-acetylmuramoyl-pentapeptide-transferase (meso-2,6-diaminopimelate) | Undecaprenyl phosphate + UDP-N-acetylmuramoyl-L-alanyl-D-glutamyl-meso-2,6-diaminopimeloyl-D-alanyl-D-alanine → Undecaprenyl-diphospho-N-acetylmuramoyl-L-alanyl-D-glutamyl-meso-2,6-diaminopimeloyl-D-alanyl-D-alanine + UMP | cytosol | 2.7.8.13 | WP_000964131.1 or EC960497_RS00290 | -
UAGPT3: UDP-N-acetylglucosamine-N-acetylmuramyl-(pentapeptide)pyrophosphoryl-undecaprenol N-acetylglucosamine transferase | UDP-N-acetyl-alpha-D-glucosamine(2-) + Undecaprenyl-diphospho-N-acetylmuramoyl-L-alanyl-D-glutamyl-meso-2,6-diaminopimeloyl-D-alanyl-D-alanine → H+ + Undecaprenyl-diphospho-N-acetylmuramoyl-(N-acetylglucosamine)-L-ala-D-glu-meso-2,6-diaminopimeloyl-D-ala-D-ala + UDP | cytosol | 2.4.1.227 | WP_000016559.1 or EC960497_RS00275 | -
GLNSP3: glutamine synthetase (uaagmda) | ATP + Ammonium + Undecaprenyl-diphospho-N-acetylmuramoyl-(N-acetylglucosamine)-L-ala-D-glu-meso-2,6-diaminopimeloyl-D-ala-D-ala → ADP + H+ + phosphate + Undecaprenyl-diphospho-N-acetylmuramoyl-(N-acetylglucosamine)-L-alanyl-D-glutaminyl-meso-2,6-diaminopimeloyl-D-alanyl-D-alanine | cytosol | 6.3.1.2 | EC960497_RS03465 | -
PEPGLY: Peptidoglycan subunit synthesis | Peptidoglycan polymer (n-1 subunits) + H+ + Undecaprenyl-diphospho-N-acetylmuramoyl-(N-acetylglucosamine)-L-ala-D-glu-meso-2,6-diaminopimeloyl-D-ala-D-ala → Peptidoglycan polymer (n subunits) + CO2 + Undecaprenyl diphosphate | cytosol | - | EC960497_RS22865 or EC960497_RS05860 | -
UDCPDP: undecaprenyl-diphosphatase | H2O + Undecaprenyl diphosphate → H+ + phosphate + Undecaprenyl phosphate | cytosol | 3.6.1.27 | WP_001305111.1 or EC960497_RS07420 or WP_001307079.1 | -
ACGAMT: UDP-N-acetylglucosamine:undecaprenylphosphate N-acetylglucosamine -1-phosphate transferase | UDP-N-acetyl-alpha-D-glucosamine(2-) + Undecaprenyl phosphate → UMP + Undecaprenyl diphospho N-acetyl-glucosamine | cytosol | 2.7.8.33 | EC960497_RS03895 | -
PAPPT2: phospho-N-acetylmuramoyl-pentapeptide-transferase (gamma-glutamate) | UDP-N-acetylmuramoyl-L-alanyl-gamma-D-glutamyl-L-lysyl-D-alanyl-D-alanine + Undecaprenyl phosphate → Undecaprenyl-diphospho-N-acetylmuramoyl-L-alanyl-gamma-D-glutamyl-L-lysyl-D-alanyl-D-alanine + UMP | cytosol | 2.7.8.13 | WP_000964131.1 or EC960497_RS00290 | -
UAGPT2: UDP-N-acetylglucosamine-N-acetylmuramyl-(pentapeptide)pyrophosphoryl-undecaprenol N-acetylglucosamine transferase | Undecaprenyl-diphospho-N-acetylmuramoyl-L-alanyl-gamma-D-glutamyl-L-lysyl-D-alanyl-D-alanine + UDP-N-acetyl-alpha-D-glucosamine(2-) → H+ + Undecaprenyl-diphospho-N-acetylmuramoyl-(N-acetylglucosamine)-L-alanyl-gamma-D-glutamyl-L-lysyl-D-alanyl-D-alanine + UDP | cytosol | 2.4.1.227 | WP_000016559.1 or EC960497_RS00275 | -
GLNSP2: glutamine synthetase (uaaGgla) | ATP + Ammonium + Undecaprenyl-diphospho-N-acetylmuramoyl-(N-acetylglucosamine)-L-alanyl-gamma-D-glutamyl-L-lysyl-D-alanyl-D-alanine → ADP + H+ + phosphate + Undecaprenyl-diphospho-N-acetylmuramoyl-(N-acetylglucosamine)-L-alanyl-D-isoglutaminyl-L-lysyl-D-alanyl-D-alanine | cytosol | 6.3.1.2 | EC960497_RS03465 | -
UDCPDPS: Undecaprenyl diphosphate synthase | Farnesyl diphosphate + 8 Isopentenyl diphosphate → 8 Diphosphate + Undecaprenyl diphosphate | cytosol | 2.5.1.31 | EC960497_RS22750 | -
URFGTT | 2-Octaprenyl-6-methoxy-1,4-benzoquinone + S-Adenosyl-L-methionine → 2-Octaprenyl-3-methyl-6-methoxy-1,4-benzoquinone + S-Adenosyl-L-homocysteine + H+ | cytosol | 2.1.1.- | 869677.4.4091_13.peg | -